A KEGG organism pathway
Organism: Thauera sp. GDN1 (Prokaryotes > Bacteria > Betaproteobacteria > Thauera)
Projected from a reference pathway through KEGG orthologs, so not all of it need apply to this organism.
Only part of this genome's gene assignments is listed here.

Reaction sequence 1:
Step 1: Sulfate => Adenylyl sulfate. ATP + Sulfate <=> Diphosphate + Adenylyl sulfate (R00529, EC 2.7.7.4). Catalysed by bifunctional enzyme CysN/CysC: cysNC (CKCBHOJB_02349); sulfate adenylyltransferase subunit 1: cysN (CKCBHOJB_03136); sulfate adenylyltransferase subunit 2: cysD_1 (CKCBHOJB_02348), cysD_2 (CKCBHOJB_03135).
Step 2: Adenylyl sulfate => 3'-Phosphoadenylyl sulfate. ATP + Adenylyl sulfate <=> ADP + 3'-Phosphoadenylyl sulfate (R00509, EC 2.7.1.25). Catalysed by bifunctional enzyme CysN/CysC: cysNC.
Step 3: 3'-Phosphoadenylyl sulfate => Sulfite. Thioredoxin + 3'-Phosphoadenylyl sulfate <=> Thioredoxin disulfide + Sulfite + Adenosine 3',5'-bisphosphate (R02021, EC 1.8.4.8). Catalysed by phosphoadenosine phosphosulfate reductase: cysH (CKCBHOJB_03133).
Step 4: Sulfite => Hydrogen sulfide. Hydrogen sulfide + 3 NADP+ + 3 H2O <=> Sulfite + 3 NADPH + 3 H+ (R00858, EC 1.8.1.2). Catalysed by sulfite reductase (NADPH) hemoprotein beta-component: sir (CKCBHOJB_03131).

Further reactions:
Thiosulfate => Sulfate. Thiosulfate + 5 H2O + 8 Ferricytochrome c <=> 2 Sulfate + 8 Ferrocytochrome c + 10 H+ (R10151). Catalysed by L-cysteine S-thiosulfotransferase: soxA_2 (CKCBHOJB_02865); L-cysteine S-thiosulfotransferase: CKCBHOJB_02864; S-sulfosulfanyl-L-cysteine sulfohydrolase: mggB (CKCBHOJB_02863); sulfane dehydrogenase subunit SoxC: yedY (CKCBHOJB_02869); S-disulfanyl-L-cysteine oxidoreductase SoxD: CKCBHOJB_02868.
Hydrogen sulfide => Sulfur. Hydrogen sulfide + 2 Ferricytochrome c <=> Sulfur + 2 Ferrocytochrome c + 2 H+ (R09499, EC 1.8.2.3). Catalysed by sulfide dehydrogenase [flavocytochrome c] flavoprotein chain: fccB (CKCBHOJB_02872); cytochrome subunit of sulfide dehydrogenase: fccA (CKCBHOJB_02871).
Hydrogen sulfide => L-Cysteine. O-Acetyl-L-serine + Hydrogen sulfide <=> L-Cysteine + Acetate (R00897, EC 2.5.1.47). Catalysed by cysteine synthase: srpG (CKCBHOJB_00390).
Links Tetrathionate and Thiosulfate. Tetrathionate + 2 e- <=> 2 Thiosulfate (R10150). Catalysed by tetrathionate reductase subunit A: ttrA (CKCBHOJB_02764); tetrathionate reductase subunit B: ttrB (CKCBHOJB_02766); tetrathionate reductase subunit C: ttrC (CKCBHOJB_02765).

Name of this pathway: Sulfur cycle - Thauera sp. GDN1
KEGG pathway thag01320
Class: Pathway map

Sulfur is one of the six most common chemical elements CHNOPS that constitute living organisms. This map shows a biogeochemical cycle of sulfur compounds and how different microorganisms are responsible for chemical transformations under different environments including atmospheric, hydrospheric and lithospheric environments. Details of chemical reactions and responsible enzymes are shown in map00920 for Sulfur metabolism. Here chemical transformations are represented by KEGG modules, including sulfur reduction from elemental sulfur to hydrogen sulfide by sulfur-reducing bacteria and archaea, sulfide oxidation from hydrogen sulfide to elemental sulfur by sulfur-oxidizing phototrophs, sulfur oxidataion from thiosulfate to sulfate by sulfur-oxidizing chemotrophs, dissimilatory sulfate reduction by sulfate-reducing bacteria and archaea, and assimilatory sulfate reduction by both prokaryotes and eukaryotes excluding animals.

Modules complete in this genome:
Cysteine biosynthesis, serine => cysteine (M00021)
Sulfur oxidation, SOX system, thiosulfate => sulfate (M00595)
Sulfide oxidation, sulfide => sulfur (M00985)
